Fatty acid biosynthesis in Lacticaseibacillus rhamnosus
Subsystem of Lactobacillus rhamnosus strain Lrh42 (Tjmoutinho/Lactobacillus), a genome-scale metabolic model of Lacticaseibacillus rhamnosus. It holds 12 reactions and 5 genes.
The model file names no subsystems; reactions are grouped by the subsystem or pathway that their identifiers have in BiGG, VMH, KEGG or MetaCyc, so a group may be only a fragment of its pathway.

1. [Acyl-carrier-protein] acetyltransferase (rxn05458_c)
   CoA + H+ + hexadecanoyl-acp ⇌ Palmitoyl-CoA + ACP  (cytosol)
   Genes: 47715_._172_._peg_._1742

2. Malonyl-CoA:[acyl-carrier-protein] S-malonyltransferase (rxn05465_c), EC 2.3.1.39, 2.3.1.85, 2.3.1.86
   H+ + Malonyl-CoA + ACP ⇌ CoA + Malonyl-acyl-carrierprotein-  (cytosol)
   Genes: 47715_._172_._peg_._1742

3. butyryl-[acyl-carrier protein]:malonyl-[acyl-carrier-protein] C-acyltransferase (decarboxylating) (rxn05346_c), EC 2.3.1.179, 2.3.1.180, 2.3.1.41
   Butyryl-ACP + Malonyl-acyl-carrierprotein- → CO2 + 3-Oxohexanoyl-[acp] + ACP  (cytosol)
   Genes: 47715_._172_._peg_._1739 and 47715_._172_._peg_._1744

4. acetyl-CoA:[acyl-carrier-protein] S-acetyltransferase (rxn05349_c), EC 2.3.1.179, 2.3.1.180, 2.3.1.38
   Acetyl-CoA + ACP ⇌ CoA + Acetyl-ACP  (cytosol)
   Genes: 47715_._172_._peg_._1739 and 47715_._172_._peg_._1744

5. Acyl-[acyl-carrier-protein]:malonyl-[acyl-carrier-protein] C-acyltransferase (decarboxylating) (rxn05347_c), EC 2.3.1.179, 2.3.1.180, 2.3.1.41
   Malonyl-acyl-carrierprotein- + Acetyl-ACP → CO2 + Acetoacetyl-ACP + ACP  (cytosol)
   Genes: 47715_._172_._peg_._1739 and 47715_._172_._peg_._1744

6. hexanoyl-[acyl-carrier protein]:malonyl-[acyl-carrier-protein] C-acyltransferase (decarboxylating) (rxn05350_c), EC 2.3.1.179, 2.3.1.180, 2.3.1.41
   H+ + Hexanoyl-ACP + Malonyl-acyl-carrierprotein- → CO2 + 3-oxooctanoyl-acp + ACP  (cytosol)
   Genes: 47715_._172_._peg_._1739 and 47715_._172_._peg_._1744

7. Decanoyl-[acyl-carrier protein]:malonyl-[acyl-carrier-protein] C-acyltransferase (decarboxylating) (rxn05348_c), EC 2.3.1.179, 2.3.1.180, 2.3.1.41
   Decanoyl-ACP + Malonyl-acyl-carrierprotein- → CO2 + 3-oxododecanoyl-acp + ACP  (cytosol)
   Genes: 47715_._172_._peg_._1739 and 47715_._172_._peg_._1744

8. dodecanoyl-[acyl-carrier-protein]:malonyl-[acyl-carrier-protein] C-acyltransferase (decarboxylating) (rxn05345_c), EC 2.3.1.179, 2.3.1.180, 2.3.1.41
   Dodecanoyl-ACP + Malonyl-acyl-carrierprotein- → CO2 + 3-oxotetradecanoyl-acp + ACP  (cytosol)
   Genes: 47715_._172_._peg_._1739 and 47715_._172_._peg_._1744

9. Tetradecanoyl-[acyl-carrier protein]:malonyl-[acyl-carrier-protein] C-acyltransferase (decarboxylating) (rxn05344_c), EC 2.3.1.179, 2.3.1.180, 2.3.1.41
   Myristoyl-ACP + Malonyl-acyl-carrierprotein- → CO2 + 3-oxohexadecanoyl-acp + ACP  (cytosol)
   Genes: 47715_._172_._peg_._1739 and 47715_._172_._peg_._1744

10. Octanoyl-[acyl-carrier protein]:malonyl-[acyl-carrier-protein] C-acyltransferase (decarboxylating) (rxn05343_c), EC 2.3.1.179, 2.3.1.180, 2.3.1.41
   Octanoyl-ACP + Malonyl-acyl-carrierprotein- → CO2 + 3-oxodecanoyl-acp + ACP  (cytosol)
   Genes: 47715_._172_._peg_._1739 and 47715_._172_._peg_._1744

11. Palmitate:CoA ligase (AMP-forming) (rxn00947_c), EC 6.2.1.3
   ATP + CoA + Palmitate → PPi + AMP + H+ + Palmitoyl-CoA  (cytosol)
   Genes: 47715_._172_._peg_._111

12. Acetyl-CoA:carbon-dioxide ligase (ADP-forming) (rxn00533_c), EC 6.4.1.2
   ATP + Acetyl-CoA + H2CO3 ⇌ ADP + Phosphate + H+ + Malonyl-CoA  (cytosol)
   Genes: 47715_._172_._peg_._2386